One subsystem of Leptolyngbya_sp.O-77 (paromita98/RECONSTRUCTION-OF-GENOME-SCALE-METABOLIC-MODEL), a genome-scale metabolic model of an organism or community that the file does not name: 11 reactions and 9 genes.

1. pyruvate:NAD+ 2-oxidoreductase (CoA-acetylating), EC 1.2.4.1
   Pyruvate + NAD + CoA => CO2 + NADH + Acetyl-CoA  (cytosol)
   Genes: (NZ_AP017367_1_29956_28976 and NZ_AP017367_1_3816554_3815529) or NZ_AP017367_1_2402390_2403679 or NZ_AP017367_1_3216057_3217361

2. acetyl-CoA:enzyme N6-(dihydrolipoyl)lysine S-acetyltransferase, EC 2.3.1.12
   Acetyl-CoA + Dihydrolipoamide <=> CoA + S-Acetyldihydrolipoamide  (cytosol)
   Genes: NZ_AP017367_1_2402390_2403679

3. 2-(alpha-Hydroxyethyl)thiamine diphosphate:lipoamide, EC 1.2.4.1
   2-Hydroxyethyl-ThPP + Lipoamide <=> TPP + S-Acetyldihydrolipoamide  (cytosol)
   Genes: NZ_AP017367_1_29956_28976 and NZ_AP017367_1_3816554_3815529

4. pyruvate:thiamin diphosphate acetaldehydetransferase (decarboxylating), EC 1.2.4.1
   H+ + Pyruvate + TPP => CO2 + 2-Hydroxyethyl-ThPP  (cytosol)
   Genes: (NZ_AP017367_1_1410328_1409810 or NZ_AP017367_1_3816554_3815529) and (NZ_AP017367_1_1608690_1607074 or NZ_AP017367_1_5029535_5028120) and NZ_AP017367_1_29956_28976

5. glycine synthase, EC 1.4.4.2
   NAD + Glycine + Tetrahydrofolate => CO2 + NH3 + NADH + 5-10-Methylenetetrahydrofolate  (cytosol)
   Genes: NZ_AP017367_1_2330107_2327273 or NZ_AP017367_1_1250315_1249251 or NZ_AP017367_1_3216057_3217361

6. Dihydrolipoamide:NAD+ oxidoreductase, EC 1.8.1.4, 1.6.4.3
   NAD + Dihydrolipoamide <=> H+ + NADH + Lipoamide  (cytosol)
   Genes: NZ_AP017367_1_3216057_3217361

7. pyruvate:[dihydrolipoyllysine-residue acetyltransferase]-lipoyllysine 2-oxidoreductase (decarboxylating, acceptor-acetylating), EC 1.2.4.1
   H+ + Pyruvate + Lipoamide => CO2 + S-Acetyldihydrolipoamide  (cytosol)
   Genes: NZ_AP017367_1_29956_28976 and NZ_AP017367_1_3816554_3815529

8. 2-oxoadipate dehydrogenase complex, EC 1.8.1.4, 1.6.4.3
   H+ + NAD + CoA + 2-Oxoadipate => CO2 + NADH + Glutaryl-CoA  (cytosol)
   Genes: NZ_AP017367_1_3216057_3217361

9. dihydrolipoylprotein:NAD+ oxidoreductase, EC 1.8.1.4, 1.6.4.3
   NAD + Dihydrolipolprotein <=> H+ + NADH + Lipoylprotein  (cytosol)
   Genes: NZ_AP017367_1_3216057_3217361

10. 2-Oxoglutarate dehydrogenase complex, EC 1.8.1.4, 1.6.4.3
   NAD + 2-Oxoglutarate + CoA => CO2 + NADH + Succinyl-CoA  (cytosol)
   Genes: NZ_AP017367_1_3216057_3217361

11. enzyme N6-(dihydrolipoyl)lysine:NAD+ oxidoreductase, EC 1.8.1.4, 1.6.4.3
   NAD + Dihydrolipoamide-E <=> H+ + NADH + Enzyme N6-(lipoyl)lysine  (cytosol)
   Genes: NZ_AP017367_1_3216057_3217361

Genes: NZ_AP017367_1_1410328_1409810, NZ_AP017367_1_3816554_3815529, NZ_AP017367_1_1608690_1607074, NZ_AP017367_1_5029535_5028120, NZ_AP017367_1_29956_28976, NZ_AP017367_1_2402390_2403679, NZ_AP017367_1_3216057_3217361, NZ_AP017367_1_2330107_2327273, NZ_AP017367_1_1250315_1249251

Subsystem: pyruvate decarboxylation to acetyl CoA